Xylene degradation - Thauera sp. JM12B12
KEGG pathway thaj00622
Organism: Thauera sp. JM12B12 (Prokaryotes > Bacteria > Betaproteobacteria > Thauera)
Projected from a reference pathway through KEGG orthologs, so not all of it need apply to this organism.
Only part of this genome's gene assignments is listed here.
Class: Metabolism > Xenobiotics biodegradation and metabolism

[Reactions]
  Toluate => cis-1,2-Dihydroxy-4-methylcyclohexa-3,5-diene-1-carboxylate. Toluate + Oxygen + NADH + H+ <=> cis-1,2-Dihydroxy-4-methylcyclohexa-3,5-diene-1-carboxylate + NAD+ (R05290, EC 1.14.12.-). Catalysed by benzoate/toluate 1,2-dioxygenase subunit beta: benB (AAG895_16480).
  o-Toluate => 1,2-Dihydroxy-6-methylcyclohexa-3,5-dienecarboxylate. o-Toluate + Oxygen + NADH + H+ <=> 1,2-Dihydroxy-6-methylcyclohexa-3,5-dienecarboxylate + NAD+ (R05428, EC 1.14.12.-). Catalysed by benzoate/toluate 1,2-dioxygenase subunit beta: benB.
  m-Methylbenzoate => 1,6-Dihydroxy-5-methylcyclohexa-2,4-dienecarboxylate. m-Methylbenzoate + NADH + Oxygen + H+ <=> 1,6-Dihydroxy-5-methylcyclohexa-2,4-dienecarboxylate + NAD+ (R05665, EC 1.14.12.-). Catalysed by benzoate/toluate 1,2-dioxygenase subunit beta: benB.
  Toluate => cis-1,2-Dihydroxy-4-methylcyclohexa-3,5-diene-1-carboxylate. Toluate + Oxygen + NADPH + H+ <=> cis-1,2-Dihydroxy-4-methylcyclohexa-3,5-diene-1-carboxylate + NADP+ (R05291, EC 1.14.12.-). Catalysed by benzoate/toluate 1,2-dioxygenase subunit beta: benB.
